Path2Models BMID000000140242: Lipoic acid metabolism
Organism: Treponema primitia (strain ATCC BAA-887 / DSM 12427 / ZAS-2)
2 reactions and 2 genes.
The model assigns no subsystems; reactions are grouped by the KEGG pathway of their KEGG reaction, so a group may be only a fragment of its pathway. Arrows are two-way because the pipeline did not curate directions.

1. R07771, EC 2.7.7.63
   AMP + a [lipoyl-carrier protein] N6-lipoyl-L-lysine ⇌ lipoyl-AMP(1-) + apoprotein  (intracellular)
   Genes: TREPR_3836
   KEGG R07771

2. ATP:lipoate adenylyltransferase, EC 2.7.7.63
   H(+) + lipoate + ATP ⇌ diphosphate(3-) + lipoyl-AMP(1-)  (intracellular)
   Genes: TREPR_3836 or MetaCyc_GH5L_315_MONOMER
   KEGG R07770